One subsystem of AGORA2 Escherichia coli O157 H7 str EC4045, a genome-scale metabolic model of Escherichia coli O157 H7 str EC4045, version 2.01: 14 reactions and 13 genes.

1. 3,4-Dihydroxy-2-butanone-4-phosphate synthase, EC 4.1.99.12
   D-ribulose 5-phosphate(2-) → 3,4-dihydroxy-2-butanone 4-phosphate + Formate + proton  (cytosol)
   Genes: 444448.5.1189_6.peg
   MetaNetX MNXR26412

2. riboflavin synthase, EC 2.5.1.9
   4-(1-D-Ribitylamino)-5-aminouracil + 3,4-dihydroxy-2-butanone 4-phosphate → 6,7-Dimethyl-8-(1-D-ribityl)lumazine + 2 Water + hydrogenphosphate  (cytosol)
   Genes: 444448.5.3153_8.peg
   MetaNetX MNXR82301

3. riboflavin synthase, EC 2.5.1.9
   2 6,7-Dimethyl-8-(1-D-ribityl)lumazine → 4-(1-D-Ribitylamino)-5-aminouracil + Riboflavin  (cytosol)
   Genes: 444448.5.4907_10.peg
   MetaNetX MNXR84099

4. Riboflavin Kinase, EC 2.7.1.26
   ATP + Riboflavin → ADP + FMN + proton  (cytosol)
   Genes: 444448.5.2695_19_17.peg
   KEGG R00549; MetaNetX MNXR103429

5. FMN Adenylyltransferase, EC 2.7.7.2
   ATP + FMN + proton → Flavin adenine dinucleotide oxidized + Diphosphate  (cytosol)
   Genes: 444448.5.2695_19_17.peg
   Rhea 17240; KEGG R00161; MetaNetX MNXR95501

6. FMN reductase, EC 1.5.1.29
   FMN + proton + Nicotinamide adenine dinucleotide - reduced → Reduced FMN + Nicotinamide adenine dinucleotide  (cytosol)
   Genes: ECH7EC4045_RS08295
   MetaNetX MNXR69003

7. diaminohydroxyphosphoribosylaminopryrimidine deaminase (25drapp), EC 3.5.4.26
   2,5-Diamino-6-(ribosylamino)-4-(3H)-pyrimidinone 5-phosphate + Water + proton → 5-Amino-6-(5-phosphoribosylamino)uracil + Ammonium  (cytosol)
   Genes: 444448.5.3152_2_5.peg

8. 5-amino-6-(5-phosphoribosylamino)uracil reductase, EC 1.1.1.193
   5-Amino-6-(5-phosphoribosylamino)uracil + proton + Nicotinamide adenine dinucleotide phosphate - reduced → 5-Amino-6-(5-phosphoribitylamino)uracil + Nicotinamide adenine dinucleotide phosphate  (cytosol)
   Genes: 444448.5.3152_2_5.peg
   MetaNetX MNXR745

9. pyrimidine phosphatase, EC 3.1.3.-
   5-Amino-6-(5-phosphoribitylamino)uracil + Water → 4-(1-D-Ribitylamino)-5-aminouracil + hydrogenphosphate  (cytosol)
   MetaNetX MNXR4352

10. Ferroxidase, EC 1.16.3.1
   4 Fe2+ + 4 proton + O2 → 4 Fe3+ + 2 Water  (cytosol)
   Genes: ECH7EC4045_RS08920
   MetaNetX MNXR2250

11. GTP cyclohydrolase II, EC 3.5.4.25
   GTP + 3 Water → 2,5-Diamino-6-hydroxy-4-(5-phosphoribosylamino)-pyrimidine + Formate + 2 proton + Diphosphate  (cytosol)
   Genes: 444448.5.4498.peg
   MetaNetX MNXR2835

12. diaminohydroxyphosphoribosylaminopyrimidine deaminase, EC 3.5.4.26
   2,5-Diamino-6-hydroxy-4-(5-phosphoribosylamino)-pyrimidine + Water + proton → 5-Amino-6-(5-phosphoribosylamino)uracil + Ammonium  (cytosol)
   Genes: ECH7EC4045_RS10945 and ECH7EC4045_RS10945
   MetaNetX MNXR82287

13. GTP diphosphokinase, EC 2.7.6.5
   ATP + GTP → AMP + Guanosine 3-diphosphate 5-triphosphate + proton  (cytosol)
   Genes: ECH7EC4045_RS21125 or ECH7EC4045_RS16915
   MetaNetX MNXR69192

14. 5-Nucleotidase (dTMP), EC 3.1.3.35, 3.1.3.5, 3.1.3.89
   Water + NMN → hydrogenphosphate + N-Ribosylnicotinamide  (cytosol)
   Genes: ECH7EC4045_RS10610 or ECH7EC4045_RS14590
   MetaNetX MNXR15016

Genes: 444448.5.3152_2_5.peg, 444448.5.1189_6.peg, ECH7EC4045_RS10945, ECH7EC4045_RS08920, 444448.5.2695_19_17.peg, ECH7EC4045_RS08295, 444448.5.4498.peg, ECH7EC4045_RS21125, ECH7EC4045_RS16915, ECH7EC4045_RS10610, ECH7EC4045_RS14590, 444448.5.3153_8.peg, 444448.5.4907_10.peg

Subsystem: Vitamin B2 metabolism